Pyruvate metabolism in Lentilactobacillus parabuchneri
Subsystem of Lactobacillus parabuchneri strain FAM23169 (Tjmoutinho/Lactobacillus), a genome-scale metabolic model of Lentilactobacillus parabuchneri. It holds 13 reactions and 20 genes.
The model file names no subsystems; reactions are grouped by the subsystem or pathway that their identifiers have in BiGG, VMH, KEGG or MetaCyc, so a group may be only a fragment of its pathway.

- 2 Cytochrome c3+ + D-Lactate <-> Pyruvate + 2 H+ + 2 Cytochrome c2+ in the cytosol. (R)-Lactate:ferricytochrome-c 2-oxidoreductase (EC 1.1.2.4), encoded by 152331_._28_._peg_._2436 or 152331_._28_._peg_._622.
- O2 + Phosphate + Pyruvate + H+ -> CO2 + H2O2 + Acetylphosphate in the cytosol. Pyruvate:oxygen 2-oxidoreductase (phosphorylating) (EC 1.2.3.3), encoded by 152331_._28_._peg_._53 or 152331_._28_._peg_._720.
- PPi + Acetate <-> Phosphate + Acetylphosphate in the cytosol. diphosphate:acetate phosphotransferase (EC 2.7.2.12), encoded by 152331_._28_._peg_._431 or 152331_._28_._peg_._583.
- H2O + ATP + Pyruvate -> Phosphate + AMP + Phosphoenolpyruvate + 3 H+ in the cytosol. ATP:pyruvate,water phosphotransferase (EC 2.7.9.2), encoded by 152331_._28_._peg_._2713 or 152331_._28_._peg_._2794 or 152331_._28_._peg_._2819.
- Phosphate + Oxaloacetate + H+ <-> H2O + CO2 + Phosphoenolpyruvate in the cytosol. phosphate:oxaloacetate carboxy-lyase (adding phosphate;phosphoenolpyruvate-forming) (EC 4.1.1.31), encoded by 152331_._28_._peg_._67.
- ATP + Phosphate + Pyruvate <-> PPi + AMP + Phosphoenolpyruvate + 2 H+ in the cytosol. ATP:pyruvate,phosphate phosphotransferase (EC 2.7.9.1), encoded by 152331_._28_._peg_._1474.
- NAD + D-Lactate <-> NADH + Pyruvate + H+ in the cytosol. (R)-Lactate:NAD+ oxidoreductase (EC 1.1.1.28), encoded by (152331_._28_._peg_._2436 or 152331_._28_._peg_._622) or (152331_._28_._peg_._2436 or 152331_._28_._peg_._622).
- 2 Cytochrome c3+ + L-Lactate <-> Pyruvate + 2 H+ + 2 Cytochrome c2+ in the cytosol. (S)-Lactate:ferricytochrome-c 2-oxidoreductase (EC 1.1.2.3), encoded by 152331_._28_._peg_._1782 or 152331_._28_._peg_._627 or 152331_._28_._peg_._631.
- Oxaloacetate + H+ -> CO2 + Pyruvate in the cytosol. oxaloacetate carboxy-lyase (pyruvate-forming) (EC 1.1.1.38, 1.1.1.40, 4.1.1.112), encoded by 152331_._28_._peg_._2337.
- H2O + NAD + L-Lactaldehyde <-> NADH + 2 H+ + L-Lactate in the cytosol. (S)-lactaldehyde:NAD+ oxidoreductase (EC 1.2.1.-, 1.2.1.21, 1.2.1.22), encoded by 152331_._28_._peg_._78.
- L-Lactate <-> Formate + Acetaldehyde in the cytosol. (S)-lactate acetaldehyde-lyase (formate-forming) (EC 4.1.2.36), encoded by 152331_._28_._peg_._1673 or 152331_._28_._peg_._863.
- NAD + L-Malate -> NADH + CO2 + Pyruvate in the cytosol. (S)-malate:NAD+ oxidoreductase (decarboxylating) (EC 1.1.1.38, 1.1.1.39), encoded by 152331_._28_._peg_._1054.
- (R)-S-Lactoylglutathione <-> GSH + 2-Oxopropanal in the cytosol. (R)-S-Lactoylglutathione methylglyoxal-lyase (isomerizing) (EC 4.4.1.5), encoded by 152331_._28_._peg_._1086.